AGORA2 Mycobacterium abscessus 3A 0810 R, a genome-scale metabolic model of Mycobacterium abscessus 3A 0810 R: subsystems with one or two reactions
Reactions are grouped by the subsystem they have in other AGORA2 strains.

Polycyclic aromatic hydrocarbon degradation
1. Salicylate hydroxylase (EC 1.14.13.1)
   1-Hydroxy-2-naphthoate + 2 H+ + NADH + O2 -> 1,2-Naphthalenediol + CO2 + H2O + NAD+  (cytoplasm)
   Genes: HJ95_RS14645 or HJ95_RS08830 or HJ95_RS24455
2. salicylate,NADH:oxygen oxidoreductase (1-hydroxylating, decarboxylating), EC 1.14.13.1
   H+ + NADH + O2 + Salicylic acid, o-Hydroxybenzoic acid -> Catechol + CO2 + H2O + NAD+  (cytoplasm)
   Genes: HJ95_RS14645 or HJ95_RS08830 or HJ95_RS24455

Carbon fixation pathways in prokaryotes
1. 3-Hydroxypropionyl-CoA hydro-lyase
   3-hydroxypropanoyl-CoA(4-) <-> H2O + acryloyl-CoA(4-)  (cytoplasm)
   Genes: HJ95_RS08565 or HJ95_RS03035 or HJ95_RS13520 or HJ95_RS04340 or HJ95_RS05880 or HJ95_RS20850 or HJ95_RS02265 or HJ95_RS15470 or HJ95_RS02355 or HJ95_RS08725 or HJ95_RS21220 or HJ95_RS20955 or HJ95_RS21230 or HJ95_RS18315 or HJ95_RS21550 or HJ95_RS24395 or HJ95_RS12035 or HJ95_RS21560 or HJ95_RS09085 or HJ95_RS05870 or HJ95_RS09845

Aminobenzoate degradation
1. 4-Nitrophenyl phosphate phosphohydrolase, EC 3.1.3.1, 3.1.3.2, 3.1.3.41
   4-nitrophenyl phosphate(2-) + H2O -> H+ + phosphate + 4-Hydroxynitrobenzene, p-Nitrophenol  (cytoplasm)
   Genes: HJ95_RS00105
2. Acylamide aminohydrolase, EC 3.5.1.4
   Benzamide + H2O -> benzoate + Ammonium  (cytoplasm)
   Genes: HJ95_RS13145 or HJ95_RS11630

Pentose and glucuronate interconversions
1. L-arabinitol:NADP oxidoreductase, EC 1.1.1.21
   L-arabinitol + NADP+ <-> L-arabinose + H+ + NADPH  (cytoplasm)
   Genes: HJ95_RS18125 or HJ95_RS11000
2. L-ribulose-5-phosphate 3-epimerase
   L-Ribulose 5-phosphate <-> L-Xylulose 5-phosphate  (cytoplasm)
   Genes: 1001717.3.2897_38.peg

Oxidative phosphorylation
1. Cytochrome Cbb3 oxidase (Ubiquinol), EC 1.10.3.10
   4 H+ [cytoplasm] + 0.5 O2 [cytoplasm] + Ubiquinol-8 [cytoplasm] -> H2O [cytoplasm] + 4 H+ [extracellular] + Ubiquinone-8 [cytoplasm]
   Genes: 1001717.3.1043_6.peg or 1001717.3.1999_5.peg or 1001717.3.2000_8.peg or 1001717.3.2007_7.peg or 1001717.3.2669_6.peg or 1001717.3.2857_7.peg or 1001717.3.3557_6.peg
2. Inorganic Diphosphatase, EC 3.6.1.1
   H2O + Diphosphate -> H+ + 2 phosphate  (cytoplasm)
   Genes: HJ95_RS23115

Others
1. NG,NG-Dimethyl-L-arginine dimethylamidohydrolase, EC 3.5.3.18
   NG,NG-Dimethyl-L-arginine + H2O <-> L-citrulline + Dimethylamine  (cytoplasm)
   Genes: HJ95_RS05965
2. Peptide-methionine thioredoxin-disulfide S-oxidoreductase
   H2O + Peptide-L-methionine + Oxidized thioredoxin <-> Peptide-L-methionine (R)-S-oxide + Reduced thioredoxin  (cytoplasm)
   Genes: HJ95_RS10815 or HJ95_RS20510

Nucleotide sugar metabolism
1. Glucose-1-Phosphate Thymidylyltransferase, EC 2.7.7.24
   dTTP + D-Glucose 1-phosphate + H+ -> dTDP-glucose(2-) + Diphosphate  (cytoplasm)
   Genes: HJ95_RS04590
2. DTDPglucose 4, 6-Dehydratase, EC 4.2.1.46
   dTDP-glucose(2-) -> dTDP-4-dehydro-6-deoxy-alpha-D-glucose(2-) + H2O  (cytoplasm)
   Genes: HJ95_RS06600

tRNA Charging
1. glutamyl-tRNA reductase, EC 1.2.1.70
   L-Glutamyl-tRNA(Glu) + H+ + NADPH -> L-Glutamate 1-semialdehyde + NADP+ + tRNA (Glu)  (cytoplasm)
   Genes: HJ95_RS05175
2. Glutamyl-tRNA synthetase, EC 6.1.1.17
   ATP + L-glutamate + tRNA (Glu) -> AMP + L-Glutamyl-tRNA(Glu) + Diphosphate  (cytoplasm)
   Genes: HJ95_RS08990

Ascorbate and aldarate metabolism
1. L-gulono-1,4-lactone oxidase (EC 1.1.3.8)
   L-ascorbate + H+ <-> L-xylo-Hexulonolactone  (cytoplasm)
   Genes: HJ95_RS00010
2. L-gulono-1,4-lactone oxidase (EC 1.1.3.8)
   L-gulono-1,4-lactone + O2 -> Hydrogen peroxide + L-xylo-Hexulonolactone  (cytoplasm)
   Genes: HJ95_RS00010

Miscellaneous
1. Carboxylic Acid Dissociation, EC 4.2.1.1
   CO2 + H2O <-> H+ + Bicarbonate  (cytoplasm)
   Genes: HJ95_RS09975 or HJ95_RS23645 or HJ95_RS04530 or HJ95_RS13060 or HJ95_RS09420 or HJ95_RS22910 or HJ95_RS12440

Selenoamino acid metabolism
1. Cystathionine Gamma-Lyase, EC 4.4.1.1
   H2O + selenomethionine <-> 2-Oxobutanoate + Methaneselenol + Ammonium  (cytoplasm)
   Genes: 1001717.3.1201.peg or 1001717.3.3449.peg

Biosynthesis of siderophore group nonribosomal peptides
1. isochorismatase, EC 3.3.2.1
   H2O + Isochorismate -> 2,3-Dihydro-2,3-dihydroxybenzoate + Pyruvate  (cytoplasm)
   Genes: HJ95_RS08325

Squalene and cholesterol synthesis
1. Isopentenyl-Diphosphate D-Isomerase, EC 5.3.3.2
   Isopentenyl diphosphate <-> Dimethylallyl diphosphate  (cytoplasm)
   Genes: HJ95_RS09275

Benzoate degradation
1. 3-oxoadipate enol-lactone hydrolase, EC 3.1.1.24
   5-Oxo-4,5-dihydrofuran-2-acetate + H2O -> 3-Oxoadipate + H+  (cytoplasm)
   Genes: HJ95_RS05765 or HJ95_RS24235
2. 2-Carboxy-2,5-dihydro-5-oxofuran-2-acetate lyase (decyclizing), EC 5.5.1.2
   2-Carboxy-2,5-dihydro-5-oxofuran-2-acetate <-> 3-Carboxy-cis,cis-muconate + H+  (cytoplasm)
   Genes: HJ95_RS24505

Lipopolysaccharide biosynthesis
1. dTDP-4-dehydrorhamnose reductase, reversible, EC 1.1.1.133
   dTDP-4-dehydro-6-deoxy-L-mannose(2-) + H+ + NADPH <-> dTDP-L-rhamnose + NADP+  (cytoplasm)
   Genes: HJ95_RS07415